D-Amino acid metabolism - Campylobacter fetus subsp. fetus 04/554
KEGG pathway cft00470
Organism: Campylobacter fetus subsp. fetus 04/554 (Prokaryotes > Bacteria > Campylobacterota > Campylobacter)
Genes are placed on KEGG's reference pathway by orthology. The organism may not use every step.
Class: Metabolism > Metabolism of other amino acids

Reactions
* D-Ornithine <=> 5-Amino-2-oxopentanoic acid. D-Ornithine + 2-Oxo acid <=> 5-Amino-2-oxopentanoic acid + D-Amino acid (R02459, EC 2.6.1.21). Catalysed by D-alanine transaminase: CFF04554_0558.
* D-Arginine <=> 5-Guanidino-2-oxopentanoate. D-Arginine + 2-Oxo acid <=> 5-Guanidino-2-oxopentanoate + D-Amino acid (R02924, EC 2.6.1.21). Catalysed by D-alanine transaminase: CFF04554_0558.
* L-Alanine <=> D-Alanine (R00401, EC 5.1.1.1). Catalysed by alanine racemase: alr (CFF04554_1589).
* D-Alanine <=> Pyruvate. D-Alanine + 2-Oxoglutarate <=> Pyruvate + D-Glutamate (R01148, EC 2.6.1.21). Catalysed by D-alanine transaminase: CFF04554_0558.
* D-Alanine => D-Alanyl-D-alanine. ATP + 2 D-Alanine <=> ADP + Orthophosphate + D-Alanyl-D-alanine (R01150, EC 6.3.2.4). Catalysed by D-alanine-D-alanine ligase: ddlA (CFF04554_0814).
* D-Alanine <=> Pyruvate. D-Amino acid + Pyruvate <=> 2-Oxo acid + D-Alanine (R01344, EC 2.6.1.21). Catalysed by D-alanine transaminase: CFF04554_0558.
* D-Glutamine => D-Glutamate. D-Glutamine + H2O <=> D-Glutamate + Ammonia (R01579, EC 3.5.1.2). Catalysed by phosphoribosylformylglycinamidine synthase subunit PurQ / glutaminase: purQ (CFF04554_0948).
* D-Glutamate => UDP-N-acetylmuramoyl-L-alanyl-D-glutamate. ATP + UDP-N-acetylmuramoyl-L-alanine + D-Glutamate <=> ADP + Orthophosphate + UDP-N-acetylmuramoyl-L-alanyl-D-glutamate (R02783, EC 6.3.2.9). Catalysed by UDP-N-acetylmuramoylalanine--D-glutamate ligase: murD (CFF04554_1374).
* L-Glutamate <=> D-Glutamate (R00260, EC 5.1.1.3). Catalysed by glutamate racemase: murI (CFF04554_0583).
* D-Phenylalanine <=> Phenylpyruvate. D-Phenylalanine + 2-Oxoglutarate <=> Phenylpyruvate + D-Glutamate (R01582, EC 2.6.1.21). Catalysed by D-alanine transaminase: CFF04554_0558.
* LL-2,6-Diaminoheptanedioate <=> meso-2,6-Diaminoheptanedioate (R02735, EC 5.1.1.7). Catalysed by diaminopimelate epimerase: dapF (CFF04554_1766).
* meso-2,6-Diaminoheptanedioate => L-Lysine. meso-2,6-Diaminoheptanedioate <=> L-Lysine + CO2 (R00451, EC 4.1.1.20). Catalysed by diaminopimelate decarboxylase: lysA (CFF04554_0271).
* D-Lysine => 6-Amino-2-oxohexanoate. D-Lysine + 2-Oxo acid <=> 6-Amino-2-oxohexanoate + D-Amino acid (R02851, EC 2.6.1.21). Catalysed by D-alanine transaminase: CFF04554_0558.
